1348429.0 (lanl/friendlyNets): Vitamin B6 metabolism
Organism: Effusibacillus lacus
3 reactions and 4 genes.
The model file names no subsystems; reactions are grouped by the subsystem or pathway that their identifiers have in BiGG, VMH, KEGG or MetaCyc, so a group may be only a fragment of its pathway.

1. O-Phospho-4-hydroxy-L-threonine phospho-lyase (adding water), EC 4.2.3.1
   4-(Phosphonooxy)-threonine + H2O => 4-Hydroxy-L-threonine + Phosphate  (cytosol)
   Genes: WP_096182609.1

2. Pyridoxal 5-phosphate synthase
   L-Glutamine + Glyceraldehyde3-phosphate + D-Ribulose5-phosphate => Pyridoxal phosphate + 3 H2O + Phosphate + L-Glutamate + H+  (cytosol)
   Genes: WP_096180407.1 or WP_096180408.1

3. O-Phospho-4-hydroxy-L-threonine:2-oxoglutarate aminotransferase, EC 2.6.1.52
   2-Oxoglutarate + 4-(Phosphonooxy)-threonine <=> 2-Oxo-3-hydroxy-4-phosphobutanoate + L-Glutamate  (cytosol)
   Genes: WP_096184073.1

Genes: WP_096182609.1, WP_096180407.1, WP_096180408.1, WP_096184073.1